Reactions with no subsystem in Chroococcidiopsis thermalis PCC 7203 (part 2 of 2)
Subsystem of KBase model GCF_000317125.1, a genome-scale metabolic model of Chroococcidiopsis thermalis PCC 7203. It holds 209 reactions and 244 genes.

reaction | equation | compartment | EC | gene rule | PMID
rxn05369_c0: 8-methyl-3-hydroxy-decanoyl-ACP hydro-lyase | 8-methyl-3-hydroxy-decanoyl-ACP → H2O + 8-methyl-trans-dec-2-enoyl-ACP | cytosol | 4.2.1.0 | - | -
rxn05435_c0: 8-methyl-trans-dec-2-enoyl-ACP:NAD+ oxidoreductase (A-specific) | NADH + H+ + 8-methyl-trans-dec-2-enoyl-ACP → NAD + 8-methyl-decanoyl-ACP | cytosol | 1.3.1.0 | CHRO_RS02740 | -
rxn05371_c0: 8-methyl-decanoyl-ACP:malonyl-[acyl-carrier-protein] C-acyltransferase (decarboxylating) | Malonyl-acyl-carrierprotein- + 8-methyl-decanoyl-ACP → CO2 + ACP + 10-methyl-3-oxo-dodecanoyl-ACP | cytosol | 2.3.1.0 | CHRO_RS05985 and CHRO_RS03405 and CHRO_RS17905 and CHRO_RS08565 and CHRO_RS19465 | -
rxn05372_c0: 10-methyl-3-oxo-dodecanoyl-ACP:NADP+ oxidoreductase | NADPH + H+ + 10-methyl-3-oxo-dodecanoyl-ACP ⇌ NADP + 10-methyl-3-hydroxy-dodecanoyl-ACP | cytosol | 1.1.1.0 | CHRO_RS00155 and CHRO_RS15000 and CHRO_RS16100 and CHRO_RS07910 and CHRO_RS24890 and CHRO_RS01010 and CHRO_RS02340 and CHRO_RS23155 and CHRO_RS19085 and CHRO_RS16110 and CHRO_RS27560 and CHRO_RS12795 and CHRO_RS20650 | -
rxn05373_c0: 10-methyl-3-hydroxy-dodecanoyl-ACP hydro-lyase | 10-methyl-3-hydroxy-dodecanoyl-ACP → H2O + 10-methyl-trans-dodec-2-enoyl-ACP | cytosol | 4.2.1.0 | - | -
rxn05436_c0: 10-methyl-trans-dodec-2-enoyl-ACP:NAD+ oxidoreductase (A-specific) | NADH + H+ + 10-methyl-trans-dodec-2-enoyl-ACP → NAD + 10-methyl-dodecanoyl-ACP | cytosol | 1.3.1.0 | CHRO_RS02740 | -
rxn05375_c0: 10-methyl-dodecanoyl-ACP:malonyl-[acyl-carrier-protein] C-acyltransferase (decarboxylating) | Malonyl-acyl-carrierprotein- + 10-methyl-dodecanoyl-ACP → CO2 + ACP + 12-methyl-3-oxo-tetra-decanoyl-ACP | cytosol | 2.3.1.0 | CHRO_RS05985 and CHRO_RS03405 and CHRO_RS17905 and CHRO_RS08565 and CHRO_RS19465 | -
rxn05376_c0: 12-methyl-3-oxo-tetra-decanoyl-ACP:NADP+ oxidoreductase | NADPH + H+ + 12-methyl-3-oxo-tetra-decanoyl-ACP ⇌ NADP + 12-methyl-3-hydroxy-tetra-decanoyl-ACP | cytosol | 1.1.1.0 | CHRO_RS00155 and CHRO_RS16100 and CHRO_RS15000 and CHRO_RS07910 and CHRO_RS24890 and CHRO_RS01010 and CHRO_RS02340 and CHRO_RS19085 and CHRO_RS23155 and CHRO_RS16110 and CHRO_RS27560 and CHRO_RS12795 and CHRO_RS20650 | -
rxn05377_c0: 12-methyl-3-hydroxy-tetra-decanoyl-ACP hydro-lyase | 12-methyl-3-hydroxy-tetra-decanoyl-ACP → H2O + 12-methyl-trans-tetra-dec-2-enoyl-ACP | cytosol | 4.2.1.0 | - | -
rxn05437_c0: 12-methyl-trans-tetra-dec-2-enoyl-ACP:NAD+ oxidoreductase (A-specific) | NADH + H+ + 12-methyl-trans-tetra-dec-2-enoyl-ACP → NAD + 12-methyl-tetra-decanoyl-ACP | cytosol | 1.3.1.0 | CHRO_RS02740 | -
rxn05379_c0: 12-methyl-tetra-decanoyl-ACP:malonyl-[acyl-carrier-protein] C-acyltransferase (decarboxylating) | Malonyl-acyl-carrierprotein- + 12-methyl-tetra-decanoyl-ACP → CO2 + ACP + 14-methyl-3-oxo-hexa-decanoyl-ACP | cytosol | 2.3.1.0 | CHRO_RS05985 and CHRO_RS03405 and CHRO_RS17905 and CHRO_RS08565 and CHRO_RS19465 | -
rxn05380_c0: 14-methyl-3-oxo-hexa-decanoyl-ACP:NADP+ oxidoreductase | NADPH + H+ + 14-methyl-3-oxo-hexa-decanoyl-ACP ⇌ NADP + 14-methyl-3-hydroxy-hexa-decanoyl-ACP | cytosol | 1.1.1.0 | CHRO_RS00155 and CHRO_RS16100 and CHRO_RS15000 and CHRO_RS07910 and CHRO_RS24890 and CHRO_RS01010 and CHRO_RS02340 and CHRO_RS19085 and CHRO_RS23155 and CHRO_RS16110 and CHRO_RS27560 and CHRO_RS12795 and CHRO_RS20650 | -
rxn05381_c0: 14-methyl-3-hydroxy-hexa-decanoyl-ACP hydro-lyase | 14-methyl-3-hydroxy-hexa-decanoyl-ACP → H2O + 14-methyl-trans-hexa-dec-2-enoyl-ACP | cytosol | 4.2.1.0 | - | -
rxn05438_c0: 14-methyl-trans-hexa-dec-2-enoyl-ACP:NAD+ oxidoreductase (A-specific) | NADH + H+ + 14-methyl-trans-hexa-dec-2-enoyl-ACP → NAD + 14-methyl-hexa-decanoyl-ACP | cytosol | 1.3.1.0 | CHRO_RS02740 | -
rxn10311_c0: anteisoheptadecanoyl-lipoteichoic acid synthesis (n=24), linked, N-acetylglucosamine substituted | 24 UDP-N-acetylglucosamine + Anteisoheptadecanoyllipoteichoic acid (n=24), linked, unsubstituted ⇌ 24 UDP + Anteisoheptadecanoyllipoteichoic acid (n=24), linked, N-acetyl-D-glucosamine | cytosol | 2.7.8.- | CHRO_RS05920 and CHRO_RS09105 | -
rxn00973_c0: citrate hydroxymutase | Citrate ⇌ Isocitrate | cytosol | 4.2.1.3 | CHRO_RS22915 and CHRO_RS11500 | -
rxn05063_c0: carbamate hydro-lyase | H2O + Cyanate → Carbamate | cytosol | 4.2.1.104 | CHRO_RS04935 | -
rxn13783_c0: DNA replication | → DNA replication | cytosol | - | CHRO_RS20505 and CHRO_RS01375 and CHRO_RS03180 and CHRO_RS28165 and CHRO_RS26740 and CHRO_RS25800 and CHRO_RS00450 and CHRO_RS16520 and CHRO_RS06760 and CHRO_RS23925 and CHRO_RS23795 and CHRO_RS25810 and CHRO_RS13030 and CHRO_RS28960 and CHRO_RS28990 and CHRO_RS24390 and CHRO_RS19040 and CHRO_RS19045 and CHRO_RS19860 and CHRO_RS19380 and CHRO_RS28985 and CHRO_RS16480 and CHRO_RS01540 and CHRO_RS00010 and CHRO_RS28965 and CHRO_RS13795 | -
rxn12008_c0: rxn12008 | Isopentenyldiphosphate + all-trans-Heptaprenyl diphosphate → PPi + H+ + Farnesylfarnesylgeraniol | cytosol | 2.5.1.- | CHRO_RS03200 | -
rxn05028_c0: (E)-octaprenyl-diphosphate:isopentenyl-diphosphate octaprenyltranstransferase | Isopentenyldiphosphate + Farnesylfarnesylgeraniol → PPi + H+ + Solanesyl diphosphate | cytosol | 2.5.1.-, 2.5.1.84, 2.5.1.85 | CHRO_RS03200 | -
rxn12637_c0: aminopeptidase | H2O + gly-asp-L ⇌ Glycine + L-Aspartate | cytosol | 3.4.13.18 | CHRO_RS21825 or CHRO_RS23990 or CHRO_RS05335 or CHRO_RS05335 | -
rxn12846_c0: Gly-Phe aminopeptidase | H2O + Gly-Phe ⇌ Glycine + L-Phenylalanine | cytosol | 3.4.11.2 | CHRO_RS21825 or CHRO_RS23990 or CHRO_RS05335 or CHRO_RS05335 | -
rxn12641_c0: aminopeptidase | H2O + L-alanylglycine ⇌ Glycine + L-Alanine | cytosol | 3.4.13.18 | CHRO_RS21825 or CHRO_RS23990 or CHRO_RS05335 or CHRO_RS05335 | -
rxn12847_c0: Gly-Try aminopeptidase | H2O + Gly-Tyr ⇌ Glycine + L-Tyrosine | cytosol | 3.4.11.2 | CHRO_RS21825 or CHRO_RS23990 or CHRO_RS05335 or CHRO_RS05335 | -
rxn12646_c0: aminopeptidase | H2O + Gly-Gln ⇌ Glycine + L-Glutamine | cytosol | 3.4.13.18 | CHRO_RS21825 or CHRO_RS23990 or CHRO_RS05335 or CHRO_RS05335 | -
rxn12844_c0: Gly-Cys aminopeptidase | H2O + Gly-Cys ⇌ Glycine + L-Cysteine | cytosol | 3.4.11.2 | CHRO_RS21825 or CHRO_RS23990 or CHRO_RS05335 or CHRO_RS05335 | -
rxn12634_c0: methionyl aminopeptidase | H2O + gly-glu-L ⇌ L-Glutamate + Glycine | cytosol | - | CHRO_RS21825 or CHRO_RS23990 or CHRO_RS05335 or CHRO_RS05335 | -
rxn01210_c0: 10-Formyltetrahydrofolate:L-glutamate ligase (ADP-forming) | ATP + L-Glutamate + 10-Formyltetrahydrofolate → ADP + Phosphate + H+ + 10-Formyl-THF-L-glutamate | cytosol | 6.3.2.12, 6.3.2.17 | CHRO_RS16830 | -
rxn12640_c0: methionyl aminopeptidase | H2O + ala-L-glu-L ⇌ L-Glutamate + L-Alanine | cytosol | - | CHRO_RS21825 or CHRO_RS23990 or CHRO_RS05335 or CHRO_RS05335 | -
rxn02339_c0: 4-Hydroxy-L-glutamate:2-oxoglutarate aminotransferase | 2-Oxoglutarate + 4-Hydroxy-L-glutamate ⇌ L-Glutamate + 4-Hydroxy-2-oxoglutarate | cytosol | 2.6.1.23 | CHRO_RS25990 and CHRO_RS20295 and CHRO_RS25625 and CHRO_RS24255 and CHRO_RS14300 | -
rxn02792_c0: gamma-glutamyltranspeptidase family protein | L-Glutamate + H+ + L-3-Cyanoalanine → H2O + CO2 + gamma-Glutamyl-3-aminopropiononitrile | cytosol | 2.3.2.2 | CHRO_RS14160 and CHRO_RS25430 and CHRO_RS26400 | -
rxn12644_c0: methionyl aminopeptidase | H2O + ala-L-Thr-L ⇌ L-Alanine + L-Threonine | cytosol | - | CHRO_RS21825 or CHRO_RS23990 or CHRO_RS05335 or CHRO_RS05335 | -
rxn12639_c0: aminopeptidase | H2O + Ala-Gln ⇌ L-Alanine + L-Glutamine | cytosol | 3.4.13.18 | CHRO_RS21825 or CHRO_RS23990 or CHRO_RS05335 or CHRO_RS05335 | -
rxn12633_c0: aminopeptidase | H2O + ala-L-asp-L ⇌ L-Alanine + L-Aspartate | cytosol | 3.4.13.18 | CHRO_RS21825 or CHRO_RS23990 or CHRO_RS05335 or CHRO_RS05335 | -
rxn12642_c0: aminopeptidase | H2O + Ala-His ⇌ L-Alanine + L-Histidine | cytosol | 3.4.13.18 | CHRO_RS21825 or CHRO_RS23990 or CHRO_RS05335 or CHRO_RS05335 | -
rxn12636_c0: methionyl aminopeptidase | H2O + H+ + met-L-ala-L ⇌ L-Alanine + L-Methionine | cytosol | - | CHRO_RS21825 or CHRO_RS23990 or CHRO_RS05335 or CHRO_RS05335 | -
rxn12635_c0: aminopeptidase | H2O + Gly-Met ⇌ Glycine + L-Methionine | cytosol | 3.4.13.18 | CHRO_RS21825 or CHRO_RS23990 or CHRO_RS05335 or CHRO_RS05335 | -
rxn12845_c0: Gly-Leu aminopeptidase | H2O + Gly-Leu ⇌ Glycine + L-Leucine | cytosol | 3.4.11.2 | CHRO_RS21825 or CHRO_RS23990 or CHRO_RS05335 or CHRO_RS05335 | -
rxn12645_c0: methionyl aminopeptidase | H2O + gly-asn-L ⇌ Glycine + L-Asparagine | cytosol | - | CHRO_RS21825 or CHRO_RS23990 or CHRO_RS05335 or CHRO_RS05335 | -
rxn10060_c0: NAD kinase (dTTP) | NAD + TTP ⇌ NADP + H+ + dTDP | cytosol | 2.7.1.23 | CHRO_RS11055 and CHRO_RS10100 | -
rxn10307_c0: palmitoyl-lipoteichoic acid synthesis (n=24), linked, N-acetylglucosamine substituted | 24 UDP-N-acetylglucosamine + Palmitoyllipoteichoic acid (n=24), linked, unsubstituted ⇌ 24 UDP + Palmitoyllipoteichoic acid (n=24), linked, N-acetyl-D-glucosamine | cytosol | 2.7.8.- | CHRO_RS05920 and CHRO_RS09105 | -
rxn12638_c0: methionyl aminopeptidase | H2O + gly-pro-L → Glycine + L-Proline | cytosol | - | CHRO_RS21825 or CHRO_RS23990 or CHRO_RS05335 or CHRO_RS05335 | -
rxn02268_c0: (S)-2-methylbutanoyl-CoA:oxygen 2,3-oxidoreductase | O2 + 2 2-Methylbutyryl-CoA → 2 H2O + 2 Tiglyl-CoA | cytosol | 1.3.99.2 | CHRO_RS13330 and CHRO_RS14265 | -
rxn05248_c0: FACOAL150(anteiso) | ATP + CoA + fa4 → PPi + AMP + fa4coa | cytosol | 6.2.1.3 | CHRO_RS18185 and CHRO_RS18200 and CHRO_RS18240 and CHRO_RS17915 and CHRO_RS18220 and CHRO_RS09290 and CHRO_RS18195 and CHRO_RS09735 and CHRO_RS18235 and CHRO_RS17885 and CHRO_RS18215 and CHRO_RS12660 and CHRO_RS18230 and CHRO_RS03515 and CHRO_RS14280 and CHRO_RS17925 and CHRO_RS00380 and CHRO_RS12650 and CHRO_RS12670 and CHRO_RS12665 and CHRO_RS18205 | -
rxn10314_c0: anteisopentadecanoyl-lipoteichoic acid synthesis (n=24), linked, N-acetylglucosamine substituted | 24 UDP-N-acetylglucosamine + Anteisopentadecanoyllipoteichoic acid (n=24), linked, unsubstituted ⇌ 24 UDP + Anteisopentadecanoyllipoteichoic acid (n=24), linked, N-acetyl-D-glucosamine | cytosol | 2.7.8.- | CHRO_RS05920 and CHRO_RS09105 | -
rxn05229_c0: NCAIR synthetase and NCAIR mutase | ATP + H2CO3 + AIR → ADP + Phosphate + H+ + 5'-Phosphoribosyl-4-carboxy-5-aminoimidazole | cytosol | - | CHRO_RS07270 and CHRO_RS27025 | -
rxn05450_c0: 14-methyl-trans-pentadec-2-enoyl-ACP:NAD+ oxidoreductase (A-specific) | NADH + H+ + 14-methyl-trans-pentadec-2-enoyl-ACP → NAD + 14-methyl-pentadecanoyl-ACP | cytosol | 1.3.1.0 | CHRO_RS02740 | -
rxn09997_c0: 4-amino-5-hydroxymethyl-2-methylpyrimidine synthetase | H2O + AIR ⇌ 0.5 O2 + Phosphate + H+ + Glycolaldehyde + Toxopyrimidine | cytosol | - | CHRO_RS12800 | -
rxn01072_c0: Ethanolamine:oxygen oxidoreductase (deaminating) | NH3 + H2O2 + Glycolaldehyde → H2O + O2 + Aminoethanol | cytosol | 1.4.3.8 | - | -
rxn06673_c0: Acetyl-CoA:carbon-dioxide ligase (ADP-forming) | Acetyl-CoA + Carboxybiotin-carboxyl-carrier protein → Malonyl-CoA + Holo-[carboxylase] | cytosol | 6.4.1.2 | CHRO_RS07630 and CHRO_RS02190 | -
rxn05448_c0: 10-methyl-trans-undec-2-enoyl-ACP:NAD+ oxidoreductase (A-specific) | NADH + H+ + 10-methyl-trans-undec-2-enoyl-ACP → NAD + 10-methyl-undecanoyl-ACP | cytosol | 1.3.1.0 | CHRO_RS02740 | -
rxn05425_c0: 10-methyl-undecanoyl-ACP:malonyl-[acyl-carrier-protein] C-acyltransferase (decarboxylating) | Malonyl-acyl-carrierprotein- + 10-methyl-undecanoyl-ACP → CO2 + ACP + 12-methyl-3-oxo-tridecanoyl-ACP | cytosol | 2.3.1.0 | CHRO_RS05985 and CHRO_RS03405 and CHRO_RS17905 and CHRO_RS08565 and CHRO_RS19465 | -
rxn05426_c0: 12-methyl-3-oxo-tridecanoyl-ACP:NADP+ oxidoreductase | NADPH + H+ + 12-methyl-3-oxo-tridecanoyl-ACP ⇌ NADP + 12-methyl-3-hydroxy-tridecanoyl-ACP | cytosol | 1.1.1.0 | CHRO_RS00155 and CHRO_RS15000 and CHRO_RS16100 and CHRO_RS07910 and CHRO_RS24890 and CHRO_RS01010 and CHRO_RS02340 and CHRO_RS23155 and CHRO_RS19085 and CHRO_RS16110 and CHRO_RS27560 and CHRO_RS12795 and CHRO_RS20650 | -
rxn05446_c0: 6-methyl-trans-hept-2-enoyl-ACP:NAD+ oxidoreductase (A-specific) | NADH + H+ + 6-methyl-trans-hept-2-enoyl-ACP → NAD + 6-methyl-heptanoyl-ACP | cytosol | 1.3.1.0 | CHRO_RS02740 | -
rxn05417_c0: 6-methyl-heptanoyl-ACP:malonyl-[acyl-carrier-protein] C-acyltransferase (decarboxylating) | Malonyl-acyl-carrierprotein- + 6-methyl-heptanoyl-ACP → CO2 + ACP + 8-methyl-3-oxo-nonanoyl-ACP | cytosol | 2.3.1.0 | CHRO_RS05985 and CHRO_RS03405 and CHRO_RS17905 and CHRO_RS08565 and CHRO_RS19465 | -
rxn05418_c0: 8-methyl-3-oxo-nonanoyl-ACP:NADP+ oxidoreductase | NADPH + H+ + 8-methyl-3-oxo-nonanoyl-ACP ⇌ NADP + 8-methyl-3-hydroxy-nonanoyl-ACP | cytosol | 1.1.1.0 | CHRO_RS00155 and CHRO_RS15000 and CHRO_RS16100 and CHRO_RS07910 and CHRO_RS24890 and CHRO_RS01010 and CHRO_RS02340 and CHRO_RS19085 and CHRO_RS23155 and CHRO_RS16110 and CHRO_RS27560 and CHRO_RS12795 and CHRO_RS20650 | -
rxn09562_c0: guanylate kinase (GMP:dATP) | H+ + dATP + GMP ⇌ GDP + dADP | cytosol | - | CHRO_RS08990 | -
rxn13784_c0: RNA transcription | → RNA transcription | cytosol | - | CHRO_RS00855 and CHRO_RS01290 and CHRO_RS25220 and CHRO_RS20090 and CHRO_RS09670 and CHRO_RS28870 and CHRO_RS28095 and CHRO_RS02240 | -
rxn00058_c0: Ferrocytochrome-c:oxygen oxidoreductase | O2 + 4 H+ + 4 Cytochrome c2+ ⇌ 2 H2O + 4 Cytochrome c3+ | cytosol | 1.7.2.1, 1.9.3.1 | (CHRO_RS04125 and CHRO_RS19775) or (CHRO_RS19780 and CHRO_RS04120) or (CHRO_RS04115 and CHRO_RS19785) | -
rxn05735_c0: aldehyde dehydrogenase (aminoacetaldehyde, NAD) | H2O + NAD + Aminoacetaldehyde → NADH + Glycine + 2 H+ | cytosol | - | CHRO_RS26965 | -
rxn12643_c0: aminopeptidase | H2O + Ala-Leu → L-Alanine + L-Leucine | cytosol | 3.4.13.18 | CHRO_RS21825 or CHRO_RS23990 or CHRO_RS05335 or CHRO_RS05335 | -
rxn05251_c0: FACOAL170(anteiso) | ATP + CoA + fa12 → PPi + AMP + fa12coa | cytosol | 6.2.1.3 | CHRO_RS18185 and CHRO_RS18200 and CHRO_RS18240 and CHRO_RS17915 and CHRO_RS18220 and CHRO_RS09290 and CHRO_RS18195 and CHRO_RS09735 and CHRO_RS18235 and CHRO_RS17885 and CHRO_RS18215 and CHRO_RS12660 and CHRO_RS18230 and CHRO_RS03515 and CHRO_RS14280 and CHRO_RS17925 and CHRO_RS00380 and CHRO_RS12650 and CHRO_RS12670 and CHRO_RS12665 and CHRO_RS18205 | -
rxn12224_c0: 2-octaprenyl-6-methoxyphenol hydroxylase | O2 + 2-Octaprenyl-6-methoxyphenol → H2O + 2-Octaprenyl-6-methoxy-1,4-benzoquinone | cytosol | - | CHRO_RS04930 | -
rxn13782_c0: Protein biosynthesis | → Protein biosynthesis | cytosol | - | CHRO_RS00940 and CHRO_RS00890 and CHRO_RS14670 and CHRO_RS12720 and CHRO_RS00920 and CHRO_RS00900 and CHRO_RS00835 and CHRO_RS12265 and CHRO_RS24165 and CHRO_RS00915 and CHRO_RS03085 and CHRO_RS01410 and CHRO_RS19665 and CHRO_RS00885 and CHRO_RS10195 and CHRO_RS00930 and CHRO_RS23640 and CHRO_RS00970 and CHRO_RS00945 and CHRO_RS00935 and CHRO_RS23425 and CHRO_RS00960 and CHRO_RS08015 and CHRO_RS08035 and CHRO_RS00830 and CHRO_RS13505 and CHRO_RS07375 and CHRO_RS13510 and CHRO_RS00850 and CHRO_RS23410 and CHRO_RS03795 and CHRO_RS00950 and CHRO_RS00895 and CHRO_RS16760 and CHRO_RS10175 and CHRO_RS06935 and CHRO_RS08680 and CHRO_RS09155 and CHRO_RS21510 and CHRO_RS00965 and CHRO_RS13540 and CHRO_RS00840 and CHRO_RS25100 and CHRO_RS25630 and CHRO_RS00925 and CHRO_RS00905 and CHRO_RS09025 and CHRO_RS27485 and CHRO_RS30410 and CHRO_RS00955 and CHRO_RS00860 and CHRO_RS21340 and CHRO_RS25335 and CHRO_RS22835 and CHRO_RS00865 and CHRO_RS10295 and CHRO_RS18490 and CHRO_RS08850 and CHRO_RS08385 and CHRO_RS01205 and CHRO_RS23430 and CHRO_RS00615 and CHRO_RS00910 and CHRO_RS17540 and CHRO_RS00165 and CHRO_RS07360 and CHRO_RS20660 and CHRO_RS17400 and CHRO_RS07090 and CHRO_RS16755 and CHRO_RS04040 and CHRO_RS30170 and CHRO_RS30175 and CHRO_RS26580 and CHRO_RS24160 and CHRO_RS02230 and CHRO_RS24200 and CHRO_RS13515 | -
rxn00137_c0: Adenosine 3',5'-bisphosphate 3'-phosphohydrolase | H2O + Adenosine 3-5-bisphosphate → Phosphate + AMP | cytosol | 3.1.3.7 | CHRO_RS22275 and CHRO_RS26945 | -
rxn00547_c0: ATP:D-fructose 6-phosphotransferase | ATP + D-Fructose ⇌ ADP + H+ + D-fructose-6-phosphate | cytosol | 2.7.1.1, 2.7.1.4 | CHRO_RS10370 | -
rxn00559_c0: D-mannose-6-phosphate aldose-ketose-isomerase | D-mannose-6-phosphate ⇌ D-fructose-6-phosphate | cytosol | 5.3.1.8 | CHRO_RS23440 | -
rxn00558_c0: D-glucose-6-phosphate aldose-ketose-isomerase | D-glucose-6-phosphate ⇌ D-fructose-6-phosphate | cytosol | 5.3.1.9 | CHRO_RS01180 and CHRO_RS24490 | -
rxn02187_c0: 2-Acetolactate methylmutase | ALCTT ⇌ 2-Oxo-3-hydroxyisovalerate | cytosol | 5.4.99.3 | CHRO_RS25940 | -
rxn05460_c0: 3-Oxooctodecanoyl-ACP:malonyl-[acyl-carrier-protein] C-acyltransferase (decarboxylating) | hexadecanoyl-acp + Malonyl-acyl-carrierprotein- → CO2 + ACP + 3-Oxooctodecanoyl-ACP | cytosol | 2.3.1.0 | CHRO_RS05985 and CHRO_RS03405 and CHRO_RS17905 and CHRO_RS08565 and CHRO_RS19465 | -
rxn05461_c0: 3-Hydroxyoctodecanoyl-ACP:NADP+ oxidoreductase | NADPH + H+ + 3-Oxooctodecanoyl-ACP ⇌ NADP + 3-Hydroxyoctodecanoyl-ACP | cytosol | 1.1.1.0 | CHRO_RS00155 and CHRO_RS16100 and CHRO_RS15000 and CHRO_RS07910 and CHRO_RS24890 and CHRO_RS01010 and CHRO_RS02340 and CHRO_RS19085 and CHRO_RS23155 and CHRO_RS16110 and CHRO_RS27560 and CHRO_RS12795 and CHRO_RS20650 | -
rxn10313_c0: isopentadecanoyl-lipoteichoic acid synthesis (n=24), linked, N-acetylglucosamine substituted | 24 UDP-N-acetylglucosamine + Isopentadecanoyllipoteichoic acid (n=24), linked, unsubstituted ⇌ 24 UDP + Isopentadecanoyllipoteichoic acid (n=24), linked, N-acetyl-D-glucosamine | cytosol | 2.7.8.- | CHRO_RS05920 and CHRO_RS09105 | -
rxn04132_c0: rxn04132 | H2O + 5-Hydroxyisourate → CO2 + H+ + (R)-Allantoin | cytosol | - | - | -
rxn10310_c0: isoheptadecanoyl-lipoteichoic acid synthesis (n=24), linked, N-acetylglucosamine substituted | 24 UDP-N-acetylglucosamine + Isoheptadecanoyllipoteichoic acid (n=24), linked, unsubstituted ⇌ 24 UDP + Isoheptadecanoyllipoteichoic acid (n=24), linked, N-acetyl-D-glucosamine | cytosol | 2.7.8.- | CHRO_RS05920 and CHRO_RS09105 | -
rxn05247_c0: FACOAL140(ISO) | ATP + CoA + fa1 → PPi + AMP + fa1coa | cytosol | 6.2.1.3 | CHRO_RS18185 and CHRO_RS18200 and CHRO_RS18240 and CHRO_RS17915 and CHRO_RS18220 and CHRO_RS09290 and CHRO_RS18195 and CHRO_RS09735 and CHRO_RS18235 and CHRO_RS17885 and CHRO_RS18215 and CHRO_RS12660 and CHRO_RS18230 and CHRO_RS03515 and CHRO_RS14280 and CHRO_RS17925 and CHRO_RS00380 and CHRO_RS12650 and CHRO_RS12670 and CHRO_RS12665 and CHRO_RS18205 | -
rxn11932_c0: Nitrous-oxide:(acceptor) oxidoreductase (NO-forming) | Quinol + 2 NO ⇌ H2O + Chinone + Nitrous oxide | cytosol | 1.7.99.7 | CHRO_RS16495 | -
rxn05445_c0: 4-methyl-trans-pent-2-enoyl-ACP:NAD+ oxidoreductase (A-specific) | NADH + H+ + 4-methyl-trans-pent-2-enoyl-ACP → NAD + 4-methyl-pentanoyl-ACP | cytosol | 1.3.1.0 | CHRO_RS02740 | -
rxn05413_c0: 4-methyl-pentanoyl-ACP:malonyl-[acyl-carrier-protein] C-acyltransferase (decarboxylating) | Malonyl-acyl-carrierprotein- + 4-methyl-pentanoyl-ACP → CO2 + ACP + 6-methyl-3-oxo-heptanoyl-ACP | cytosol | 2.3.1.0 | CHRO_RS05985 and CHRO_RS03405 and CHRO_RS17905 and CHRO_RS08565 and CHRO_RS19465 | -
rxn05414_c0: 6-methyl-3-oxo-heptanoyl-ACP:NADP+ oxidoreductase | NADPH + H+ + 6-methyl-3-oxo-heptanoyl-ACP ⇌ NADP + 6-methyl-3-hydroxy-heptanoyl-ACP | cytosol | 1.1.1.0 | CHRO_RS00155 and CHRO_RS15000 and CHRO_RS16100 and CHRO_RS07910 and CHRO_RS24890 and CHRO_RS01010 and CHRO_RS02340 and CHRO_RS23155 and CHRO_RS19085 and CHRO_RS16110 and CHRO_RS27560 and CHRO_RS12795 and CHRO_RS20650 | -
rxn05449_c0: 12-methyl-trans-tridec-2-enoyl-ACP:NAD+ oxidoreductase (A-specific) | NADH + H+ + 12-methyl-trans-tridec-2-enoyl-ACP → NAD + 12-methyl-tridecanoyl-ACP | cytosol | 1.3.1.0 | CHRO_RS02740 | -
rxn05429_c0: 12-methyl-tridecanoyl-ACP:malonyl-[acyl-carrier-protein] C-acyltransferase (decarboxylating) | Malonyl-acyl-carrierprotein- + 12-methyl-tridecanoyl-ACP → CO2 + ACP + 14-methyl-3-oxo-pentadecanoyl-ACP | cytosol | 2.3.1.0 | CHRO_RS05985 and CHRO_RS03405 and CHRO_RS17905 and CHRO_RS08565 and CHRO_RS19465 | -
rxn05430_c0: 14-methyl-3-oxo-pentadecanoyl-ACP:NADP+ oxidoreductase | NADPH + H+ + 14-methyl-3-oxo-pentadecanoyl-ACP ⇌ NADP + 14-methyl-3-hydroxy-pentadecanoyl-ACP | cytosol | 1.1.1.0 | CHRO_RS00155 and CHRO_RS15000 and CHRO_RS16100 and CHRO_RS07910 and CHRO_RS24890 and CHRO_RS01010 and CHRO_RS02340 and CHRO_RS19085 and CHRO_RS23155 and CHRO_RS16110 and CHRO_RS27560 and CHRO_RS12795 and CHRO_RS20650 | -
rxn00743_c0: Glycerone phosphate phosphohydrolase (alkaline optimum) | H2O + Glycerone-phosphate → Phosphate + Glycerone | cytosol | 3.1.3.1, 3.1.3.2 | CHRO_RS29415 and CHRO_RS26315 and CHRO_RS16660 and CHRO_RS26320 and CHRO_RS29435 and CHRO_RS04540 and CHRO_RS29305 and CHRO_RS18315 and CHRO_RS29420 and CHRO_RS26310 and CHRO_RS20705 | -
rxn10202_c0: glycerol-3-phosphate: acyl-coa acyltransferase (16:0) | H+ + Glycerol-3-phosphate + Palmitoyl-CoA → CoA + 1-hexadecanoyl-sn-glycerol 3-phosphate | cytosol | 2.3.1.15 | CHRO_RS07235 and CHRO_RS03400 | -
rxn10211_c0: palmitoyl-1-acylglycerol-3-phosphate O-acyltransferase | Palmitoyl-CoA + 1-hexadecanoyl-sn-glycerol 3-phosphate → CoA + 1,2-dihexadecanoyl-sn-glycerol 3-phosphate | cytosol | 2.3.1.51 | CHRO_RS03415 and CHRO_RS17045 and CHRO_RS26460 | -
rxn03236_c0: 4a-hydroxytetrahydrobiopterin hydro-lyase | 4a-Hydroxytetrahydrobiopterin ⇌ H2O + Dihydrobiopterin | cytosol | 4.2.1.96 | CHRO_RS06610 and CHRO_RS15190 | -
rxn05252_c0: FACOAL170(ISO) | ATP + CoA + fa11 → PPi + AMP + fa11coa | cytosol | 6.2.1.3 | CHRO_RS18185 and CHRO_RS18200 and CHRO_RS18240 and CHRO_RS17915 and CHRO_RS18220 and CHRO_RS09290 and CHRO_RS18195 and CHRO_RS09735 and CHRO_RS18235 and CHRO_RS17885 and CHRO_RS18215 and CHRO_RS12660 and CHRO_RS18230 and CHRO_RS03515 and CHRO_RS14280 and CHRO_RS17925 and CHRO_RS00380 and CHRO_RS12650 and CHRO_RS12670 and CHRO_RS12665 and CHRO_RS18205 | -
rxn10309_c0: stearoyl-lipoteichoic acid synthesis (n=24), linked, N-acetylglucosamine substituted | 24 UDP-N-acetylglucosamine + Stearoyllipoteichoic acid (n=24), linked, unsubstituted ⇌ 24 UDP + Stearoyllipoteichoic acid (n=24), linked, N-acetyl-D-glucosamine | cytosol | 2.7.8.- | CHRO_RS05920 and CHRO_RS09105 | -
rxn05249_c0: FACOAL150(ISO) | ATP + CoA + fa3 → PPi + AMP + fa3coa | cytosol | 6.2.1.3 | CHRO_RS18185 and CHRO_RS18200 and CHRO_RS18240 and CHRO_RS17915 and CHRO_RS18220 and CHRO_RS09290 and CHRO_RS18195 and CHRO_RS09735 and CHRO_RS18235 and CHRO_RS17885 and CHRO_RS18215 and CHRO_RS12660 and CHRO_RS18230 and CHRO_RS03515 and CHRO_RS14280 and CHRO_RS17925 and CHRO_RS00380 and CHRO_RS12650 and CHRO_RS12670 and CHRO_RS12665 and CHRO_RS18205 | -
rxn01241_c0: Dihydrolipoamide:NAD+ oxidoreductase | NAD + Dihydrolipoamide ⇌ NADH + H+ + Lipoamide | cytosol | 1.8.1.4 | CHRO_RS14115 or CHRO_RS14115 | -
rxn10315_c0: isohexadecanoyl-lipoteichoic acid synthesis (n=24), linked, N-acetylglucosamine substituted | 24 UDP-N-acetylglucosamine + Isohexadecanoyllipoteichoic acid (n=24), linked, unsubstituted ⇌ 24 UDP + Isohexadecanoyllipoteichoic acid (n=24), linked, N-acetyl-D-glucosamine | cytosol | 2.7.8.- | CHRO_RS05920 and CHRO_RS09105 | -
rxn05447_c0: 8-methyl-trans-non-2-enoyl-ACP:NAD+ oxidoreductase (A-specific) | NADH + H+ + 8-methyl-trans-non-2-enoyl-ACP → NAD + 8-methyl-nonanoyl-ACP | cytosol | 1.3.1.0 | CHRO_RS02740 | -
rxn05421_c0: 8-methyl-nonanoyl-ACP:malonyl-[acyl-carrier-protein] C-acyltransferase (decarboxylating) | Malonyl-acyl-carrierprotein- + 8-methyl-nonanoyl-ACP → CO2 + ACP + 10-methyl-3-oxo-undecanoyl-ACP | cytosol | 2.3.1.0 | CHRO_RS05985 and CHRO_RS03405 and CHRO_RS17905 and CHRO_RS08565 and CHRO_RS19465 | -
rxn05422_c0: 10-methyl-3-oxo-undecanoyl-ACP:NADP+ oxidoreductase | NADPH + H+ + 10-methyl-3-oxo-undecanoyl-ACP ⇌ NADP + 10-methyl-3-hydroxy-undecanoyl-ACP | cytosol | 1.1.1.0 | CHRO_RS00155 and CHRO_RS16100 and CHRO_RS15000 and CHRO_RS07910 and CHRO_RS24890 and CHRO_RS01010 and CHRO_RS02340 and CHRO_RS23155 and CHRO_RS19085 and CHRO_RS16110 and CHRO_RS27560 and CHRO_RS12795 and CHRO_RS20650 | -
rxn05740_c0: 1,4-alpha-glucan-branching enzyme | Phosphate + Glycogen ⇌ Glucose-1-phosphate + glycogen(n-1) | cytosol | - | CHRO_RS01975 and CHRO_RS07430 | -
rxn04133_c0: rxn04133 | H2O + 5-Hydroxyisourate → CO2 + H+ + Allantoin | cytosol | - | - | -
rxn10308_c0: myristoyl-lipoteichoic acid synthesis (n=24), linked, N-acetylglucosamine substituted | 24 UDP-N-acetylglucosamine + Myristoyllipoteichoic acid (n=24), linked, unsubstituted ⇌ 24 UDP + Myristoyllipoteichoic acid (n=24), linked, N-acetyl-D-glucosamine | cytosol | 2.7.8.- | CHRO_RS05920 and CHRO_RS09105 | -
rxn05464_c0: trans-Octodec-2-enoyl-ACP:NAD+ oxidoreductase (A-specific) | NADH + H+ + trans-Octodec-2-enoyl-ACP → NAD + Octodecanoyl-ACP | cytosol | 1.3.1.0 | CHRO_RS02740 | -
rxn01923_c0: 2-Methylpropanoyl-CoA:oxygen 2,3-oxidoreductase | O2 + 2 Isobutyryl-CoA → 2 H2O + 2 Methacrylyl-CoA | cytosol | 1.3.99.2 | CHRO_RS13330 and CHRO_RS14265 | -
rxn10312_c0: isotetradecanoyl-lipoteichoic acid synthesis (n=24), linked, N-acetylglucosamine substituted | 24 UDP-N-acetylglucosamine + Isotetradecanoyllipoteichoic acid (n=24), linked, unsubstituted ⇌ 24 UDP + Isotetradecanoyllipoteichoic acid (n=24), linked, N-acetyl-D-glucosamine | cytosol | 2.7.8.- | CHRO_RS05920 and CHRO_RS09105 | -
rxn01369_c0: 2-Deoxyuridine,2-oxoglutarate:oxygen oxidoreductase (2'-hydroxylating) | CO2 + Succinate + Uridine → O2 + 2-Oxoglutarate + Deoxyuridine | cytosol | 1.14.11.3 | - | -
rxn12225_c0: 2-octaprenylphenol hydroxylase | O2 + 2 2-Octaprenylphenol → 2 2-Octaprenyl-6-hydroxyphenol | cytosol | - | - | -
rxn05938_c0: pyruvate ferredoxin oxidoreductase | CO2 + Acetyl-CoA + H+ + Reducedferredoxin ⇌ CoA + Pyruvate + Oxidizedferredoxin | cytosol | 1.2.7.1 | CHRO_RS21545 | -
rxn02185_c0: 2-Acetolactate pyruvate-lyase (carboxylating) | TPP + ALCTT ⇌ Pyruvate + 2-Hydroxyethyl-ThPP | cytosol | 2.2.1.6 | CHRO_RS23375 and CHRO_RS11425 | -
rxn03194_c0: (S)-2-Aceto-2-hydroxybutanoate pyruvate-lyase (carboxylating) | 2-Oxobutyrate + 2-Hydroxyethyl-ThPP ⇌ TPP + 2-Aceto-2-hydroxybutanoate | cytosol | 2.2.1.6 | CHRO_RS23375 and CHRO_RS11425 | -
rxn05902_c0: sulphite reductase | 3 H2O + H2S + 3 Oxidizedferredoxin ⇌ 6 H+ + Sulfite + 3 Reducedferredoxin | cytosol | 1.8.7.1 | CHRO_RS21465 | -
rxn07438_c0: peptide-methionine:thioredoxin-disulfide S-oxidoreductase | H2O + trdox + Peptide-L-methionine ⇌ trdrd + Peptide-L-methionine (R)-S-oxide | cytosol | 1.8.4.12 | CHRO_RS22100 | -
rxn09296_c0: hydrogen peroxide reductase (thioredoxin) | H2O2 + trdrd → 2 H2O + trdox | cytosol | 1.11.1.- | CHRO_RS02335 and CHRO_RS02935 and CHRO_RS11975 and CHRO_RS25985 | -